A KEGG organism pathway
Organism: Streptomyces prasinus (Prokaryotes > Bacteria > Actinomycetota > Streptomyces) (part 1 of 2)
Projected from a reference pathway through KEGG orthologs, so not all of it need apply to this organism.

[Reaction sequence 1]
(1) L-Glutamate => L-Glutamyl-tRNA(Glu). tRNA(Glu) + L-Glutamate + ATP <=> L-Glutamyl-tRNA(Glu) + Diphosphate + AMP (R05578, EC 6.1.1.17). Catalysed by glutamyl-tRNA synthetase: CP972_25180.
(2) L-Glutamyl-tRNA(Glu) => (S)-4-Amino-5-oxopentanoate. L-Glutamyl-tRNA(Glu) + NADPH + H+ <=> (S)-4-Amino-5-oxopentanoate + tRNA(Glu) + NADP+ (R04109, EC 1.2.1.70). Catalysed by glutamyl-tRNA reductase: CP972_20400.
(3) (S)-4-Amino-5-oxopentanoate => 5-Aminolevulinate. 5-Aminolevulinate <=> (S)-4-Amino-5-oxopentanoate (R02272, EC 5.4.3.8). Catalysed by glutamate-1-semialdehyde 2,1-aminomutase: hemL (CP972_20610).
(4) 5-Aminolevulinate => Porphobilinogen. 2 5-Aminolevulinate <=> Porphobilinogen + 2 H2O (R00036, EC 4.2.1.24). Catalysed by porphobilinogen synthase: hemB (CP972_20485).
(5) Porphobilinogen => Hydroxymethylbilane. 4 Porphobilinogen + H2O <=> Hydroxymethylbilane + 4 Ammonia (R00084, EC 2.5.1.61). Catalysed by hydroxymethylbilane synthase: hemC (CP972_02865), CP972_20405.
(6) Hydroxymethylbilane => Uroporphyrinogen III. Hydroxymethylbilane <=> Uroporphyrinogen III + H2O (R03165, EC 4.2.1.75). Catalysed by uroporphyrinogen-III synthase: CP972_14145; uroporphyrinogen III methyltransferase / synthase: CP972_20410.
(7) Uroporphyrinogen III => Coproporphyrinogen III. Uroporphyrinogen III <=> Coproporphyrinogen III + 4 CO2 (R03197, EC 4.1.1.37). Catalysed by uroporphyrinogen decarboxylase: hemE (CP972_27950).
(8) Coproporphyrinogen III => Protoporphyrinogen IX. Coproporphyrinogen III + 2 S-Adenosyl-L-methionine <=> Protoporphyrinogen IX + 2 CO2 + 2 L-Methionine + 2 5'-Deoxyadenosine (R06895, EC 1.3.98.3). Catalysed by oxygen-independent coproporphyrinogen III oxidase: CP972_02695.
(9) Protoporphyrinogen IX => Protoporphyrin. Protoporphyrinogen IX + 3 Oxygen <=> Protoporphyrin + 3 Hydrogen peroxide (R03222, EC 1.3.3.4). Catalysed by protoporphyrinogen/coproporphyrinogen III oxidase: hemG (CP972_28160).
(10) Protoporphyrin => Heme. Protoporphyrin + Fe2+ <=> Heme + 2 H+ (R00310, EC 4.98.1.1). Catalysed by protoporphyrin/coproporphyrin ferrochelatase: CP972_26540.

[Reaction sequence 2]
(1) Cob(II)yrinate a,c diamide => Adenosyl cobyrinate a,c diamide. 2 ATP + 2 Cob(II)yrinate a,c diamide + [Reduced NADPH---hemoprotein reductase] <=> 2 Triphosphate + 2 Adenosyl cobyrinate a,c diamide + [Oxidized NADPH---hemoprotein reductase] (R12184, EC 2.5.1.17). Catalysed by cob(I)alamin adenosyltransferase: CP972_24450; cob(I)alamin adenosyltransferase: cobO (CP972_08395).
(2) Adenosyl cobyrinate a,c diamide => Adenosyl cobyrinate hexaamide. Adenosyl cobyrinate a,c diamide + 4 L-Glutamine + 4 ATP + 4 H2O <=> Adenosyl cobyrinate hexaamide + 4 L-Glutamate + 4 Orthophosphate + 4 ADP (R05225, EC 6.3.5.10). Catalysed by adenosylcobyric acid synthase: CP972_08385.
(3) Adenosyl cobyrinate hexaamide => Adenosyl cobinamide. ATP + Adenosyl cobyrinate hexaamide + (R)-1-Aminopropan-2-ol <=> ADP + Orthophosphate + Adenosyl cobinamide (R07302, EC 6.3.1.10). Catalysed by adenosylcobinamide-phosphate synthase: CP972_08380.
(4) Adenosyl cobinamide => Adenosyl cobinamide phosphate. Adenosyl cobinamide + ATP <=> Adenosyl cobinamide phosphate + ADP (R05221, EC 2.7.1.156). Catalysed by adenosylcobinamide kinase / adenosylcobinamide-phosphate guanylyltransferase: CP972_09980. Alternatively: Adenosyl cobinamide + GTP <=> Adenosyl cobinamide phosphate + GDP (R06558, EC 2.7.1.156). Catalysed by adenosylcobinamide kinase / adenosylcobinamide-phosphate guanylyltransferase: CP972_09980.
Alternative to steps 3-4: Adenosyl cobyrinate hexaamide => Adenosyl cobinamide phosphate. Adenosyl cobyrinate hexaamide + D-1-Aminopropan-2-ol O-phosphate + ATP <=> Adenosyl cobinamide phosphate + ADP + Orthophosphate (R06529, EC 6.3.1.10). Catalysed by adenosylcobinamide-phosphate synthase: CP972_08380.
(5) Adenosyl cobinamide phosphate => Adenosine-GDP-cobinamide. Adenosyl cobinamide phosphate + GTP <=> Adenosine-GDP-cobinamide + Diphosphate (R05222, EC 2.7.7.62). Catalysed by adenosylcobinamide kinase / adenosylcobinamide-phosphate guanylyltransferase: CP972_09980.
(6) New starting compound: Dimethylbenzimidazole => N1-(5-Phospho-alpha-D-ribosyl)-5,6-dimethylbenzimidazole. Nicotinate D-ribonucleotide + Dimethylbenzimidazole <=> Nicotinate + N1-(5-Phospho-alpha-D-ribosyl)-5,6-dimethylbenzimidazole + H+ (R04148, EC 2.4.2.21). Catalysed by nicotinate-nucleotide--dimethylbenzimidazole phosphoribosyltransferase: cobT (CP972_06830), cobT (CP972_09990).
(7) N1-(5-Phospho-alpha-D-ribosyl)-5,6-dimethylbenzimidazole => alpha-Ribazole. N1-(5-Phospho-alpha-D-ribosyl)-5,6-dimethylbenzimidazole + H2O <=> alpha-Ribazole + Orthophosphate (R04594, EC 3.1.3.73). Catalysed by ribonuclease H / adenosylcobalamin/alpha-ribazole phosphatase: CP972_10685.
(8) Adenosine-GDP-cobinamide + alpha-Ribazole => Cobamide coenzyme. Cobamide coenzyme + GMP <=> Adenosine-GDP-cobinamide + alpha-Ribazole (R05223, EC 2.7.8.26). Catalysed by adenosylcobinamide-GDP ribazoletransferase: CP972_10000.

[Reaction sequence 3]
(1) L-Glutamyl-tRNA(Glu) => (S)-4-Amino-5-oxopentanoate. Reaction R04109 (CP972_20400), as in step 2 of reaction sequence 1.
(2) (S)-4-Amino-5-oxopentanoate => 5-Aminolevulinate. Reaction R02272 (hemL), as in step 3 of reaction sequence 1.
(3) 5-Aminolevulinate => Porphobilinogen. Reaction R00036 (hemB), as in step 4 of reaction sequence 1.
(4) Porphobilinogen => Hydroxymethylbilane. Reaction R00084 (hemC, CP972_20405), as in step 5 of reaction sequence 1.
(5) Hydroxymethylbilane => Uroporphyrinogen III. Reaction R03165 (CP972_14145, CP972_20410), as in step 6 of reaction sequence 1.
(6) Uroporphyrinogen III => Coproporphyrinogen III. Reaction R03197 (hemE), as in step 7 of reaction sequence 1.
(7) Coproporphyrinogen III => Coproporphyrin III. Coproporphyrinogen III + 3 Oxygen <=> Coproporphyrin III + 3 Hydrogen peroxide (R04178, EC 1.3.3.15). Catalysed by protoporphyrinogen/coproporphyrinogen III oxidase: hemG.
(8) Coproporphyrin III => Fe-coproporphyrin III. Fe-coproporphyrin III + 2 H+ <=> Coproporphyrin III + Fe2+ (R11329, EC 4.99.1.9). Catalysed by protoporphyrin/coproporphyrin ferrochelatase: CP972_26540.
(9) Fe-coproporphyrin III => Heme. Fe-coproporphyrin III + 2 Hydrogen peroxide <=> Heme + 2 CO2 + 4 H2O (R11522, EC 1.3.98.5). Catalysed by hydrogen peroxide-dependent heme synthase: CP972_28165.

[Reaction sequence 4]
(1) L-Glutamyl-tRNA(Glu) => (S)-4-Amino-5-oxopentanoate. Reaction R04109 (CP972_20400), as in step 2 of reaction sequence 1.
(2) (S)-4-Amino-5-oxopentanoate => 5-Aminolevulinate. Reaction R02272 (hemL), as in step 3 of reaction sequence 1.
(3) 5-Aminolevulinate => Porphobilinogen. Reaction R00036 (hemB), as in step 4 of reaction sequence 1.
(4) Porphobilinogen => Hydroxymethylbilane. Reaction R00084 (hemC, CP972_20405), as in step 5 of reaction sequence 1.
(5) Hydroxymethylbilane => Uroporphyrinogen III. Reaction R03165 (CP972_14145, CP972_20410), as in step 6 of reaction sequence 1.
(6) Uroporphyrinogen III => Precorrin 2. 2 S-Adenosyl-L-methionine + Uroporphyrinogen III <=> 2 S-Adenosyl-L-homocysteine + Precorrin 2 (R03194, EC 2.1.1.107). Catalysed by uroporphyrin-III C-methyltransferase / precorrin-2 dehydrogenase / sirohydrochlorin ferrochelatase: cobA (CP972_06825); uroporphyrinogen III methyltransferase / synthase: CP972_20410.
(7) Precorrin 2 => Sirohydrochlorin. Precorrin 2 + NAD+ <=> Sirohydrochlorin + NADH + H+ (R03947, EC 1.3.1.76). Catalysed by uroporphyrin-III C-methyltransferase / precorrin-2 dehydrogenase / sirohydrochlorin ferrochelatase: cobA.
(8) Sirohydrochlorin => Siroheme. Siroheme + 2 H+ <=> Fe2+ + Sirohydrochlorin (R02864, EC 4.99.1.4). Catalysed by uroporphyrin-III C-methyltransferase / precorrin-2 dehydrogenase / sirohydrochlorin ferrochelatase: cobA.

[Reaction sequence 5]
(1) Chorismate => 3-[(1-Carboxyvinyl)oxy]benzoate. Chorismate <=> 3-[(1-Carboxyvinyl)oxy]benzoate + H2O (R10666, EC 4.2.1.151). Catalysed by chorismate dehydratase: CP972_20735.
(2) 3-[(1-Carboxyvinyl)oxy]benzoate => 6-Amino-6-deoxyfutalosine. S-Adenosyl-L-methionine + 3-[(1-Carboxyvinyl)oxy]benzoate + H2O <=> 6-Amino-6-deoxyfutalosine + L-Methionine + HCO3- (R10667, EC 2.5.1.120). Catalysed by aminodeoxyfutalosine synthase: mqnE (CP972_20685).
(3) 6-Amino-6-deoxyfutalosine => Futalosine. 6-Amino-6-deoxyfutalosine + H2O <=> Futalosine + Ammonia (R10695, EC 3.5.4.40). Catalysed by aminodeoxyfutalosine deaminase: CP972_25595.
(4) Futalosine => Dehypoxanthine futalosine. Futalosine + H2O <=> Dehypoxanthine futalosine + Hypoxanthine (R08587, EC 3.2.2.26). Catalysed by futalosine hydrolase: CP972_16155.
(5) Dehypoxanthine futalosine => Cyclic dehypoxanthine futalosine. Dehypoxanthine futalosine + S-Adenosyl-L-methionine <=> Cyclic dehypoxanthine futalosine + 5'-Deoxyadenosine + L-Methionine (R08588, EC 1.21.98.1). Catalysed by cyclic dehypoxanthinyl futalosine synthase: mqnC (CP972_20745).
(6) Cyclic dehypoxanthine futalosine => 1,4-Dihydroxy-6-naphthoate. Cyclic dehypoxanthine futalosine <=> 1,4-Dihydroxy-6-naphthoate + Glycerone (R08589, EC 4.1.99.29). Catalysed by 5,8-dihydroxy-2-naphthoate synthase: CP972_16160.

[Reaction sequence 6]
(1) L-Aspartate => Iminoaspartate. L-Aspartate + Oxygen <=> Iminoaspartate + Hydrogen peroxide (R00481, EC 1.4.3.16). Catalysed by L-aspartate oxidase: CP972_20140.
(2) Iminoaspartate => Quinolinate. Quinolinate + 2 H2O + Orthophosphate <=> Iminoaspartate + Glycerone phosphate (R04292, EC 2.5.1.72). Catalysed by quinolinate synthase: nadA (CP972_09930).
(3) Quinolinate => Nicotinate D-ribonucleotide. Nicotinate D-ribonucleotide + Diphosphate + CO2 <=> Quinolinate + 5-Phospho-alpha-D-ribose 1-diphosphate (R03348, EC 2.4.2.19). Catalysed by nicotinate-nucleotide pyrophosphorylase (carboxylating): CP972_20145.
(4) Nicotinate D-ribonucleotide => Deamino-NAD+. ATP + Nicotinate D-ribonucleotide <=> Diphosphate + Deamino-NAD+ (R03005, EC 2.7.7.18). Catalysed by nicotinate-nucleotide adenylyltransferase: CP972_12250.
(5) Deamino-NAD+ => NAD+. ATP + Deamino-NAD+ + L-Glutamine + H2O <=> AMP + Diphosphate + NAD+ + L-Glutamate (R00257, EC 6.3.5.1). Catalysed by NAD+ synthase (glutamine-hydrolysing): CP972_10310.

[Reaction sequence 7]
(1) Pantothenate => D-4'-Phosphopantothenate. ATP + Pantothenate <=> ADP + D-4'-Phosphopantothenate (R03018, EC 2.7.1.33). Catalysed by type I pantothenate kinase: CP972_21545; type III pantothenate kinase: CP972_20150.
(2) D-4'-Phosphopantothenate => (R)-4'-Phosphopantothenoyl-L-cysteine. CTP + D-4'-Phosphopantothenate + L-Cysteine <=> CMP + Diphosphate + (R)-4'-Phosphopantothenoyl-L-cysteine (R04231, EC 6.3.2.5). Catalysed by phosphopantothenoylcysteine decarboxylase / phosphopantothenate---cysteine ligase: coaBC (CP972_06365).
(3) (R)-4'-Phosphopantothenoyl-L-cysteine => Pantetheine 4'-phosphate. (R)-4'-Phosphopantothenoyl-L-cysteine <=> Pantetheine 4'-phosphate + CO2 (R03269, EC 4.1.1.36). Catalysed by phosphopantothenoylcysteine decarboxylase / phosphopantothenate---cysteine ligase: coaBC.
(4) Pantetheine 4'-phosphate => Dephospho-CoA. ATP + Pantetheine 4'-phosphate <=> Diphosphate + Dephospho-CoA (R03035, EC 2.7.7.3). Catalysed by pantetheine-phosphate adenylyltransferase: CP972_25315.
(5) Dephospho-CoA => CoA. ATP + Dephospho-CoA <=> ADP + CoA (R00130, EC 2.7.1.24). Catalysed by dephospho-CoA kinase: CP972_09120.

[Reaction sequence 8]
(1) Pimeloyl-[acyl-carrier protein] => 8-Amino-7-oxononanoate. Pimeloyl-[acyl-carrier protein] + L-Alanine <=> 8-Amino-7-oxononanoate + Acyl-carrier protein + CO2 (R10124, EC 2.3.1.47). Catalysed by 8-amino-7-oxononanoate synthase: CP972_05480.
(2) New starting compound: Pimeloyl-CoA => 8-Amino-7-oxononanoate. Pimeloyl-CoA + L-Alanine <=> 8-Amino-7-oxononanoate + CoA + CO2 (R03210, EC 2.3.1.47). Catalysed by 8-amino-7-oxononanoate synthase: CP972_05480.
(3) 8-Amino-7-oxononanoate => 7,8-Diaminononanoate. S-Adenosyl-L-methionine + 8-Amino-7-oxononanoate <=> S-Adenosyl-4-methylthio-2-oxobutanoate + 7,8-Diaminononanoate (R03231, EC 2.6.1.62). Catalysed by adenosylmethionine---8-amino-7-oxononanoate aminotransferase: CP972_05490.
(4) 7,8-Diaminononanoate => Dethiobiotin. ATP + 7,8-Diaminononanoate + CO2 <=> ADP + Orthophosphate + Dethiobiotin (R03182, EC 6.3.3.3). Catalysed by dethiobiotin synthetase: bioD (CP972_05495).
(5) Dethiobiotin => Biotin. Dethiobiotin + Sulfur donor + 2 S-Adenosyl-L-methionine + 2 e- + 2 H+ <=> Biotin + 2 L-Methionine + 2 5'-Deoxyadenosine (R01078, EC 2.8.1.6). Catalysed by biotin synthase: bioB (CP972_05485).

[Reaction sequence 9]
(1) Octanoyl-[acp] => [Lipoyl-carrier protein E2]-N6-octanoyl-L-lysine. Octanoyl-[acp] + Lipoyl-carrier protein E2 <=> [Lipoyl-carrier protein E2]-N6-octanoyl-L-lysine + Acyl-carrier protein (R12427, EC 2.3.1.181). Catalysed by lipoyl(octanoyl) transferase: lipB (CP972_10075).
(2) [Lipoyl-carrier protein E2]-N6-octanoyl-L-lysine => Enzyme N6-(dihydrolipoyl)lysine. [Lipoyl-carrier protein E2]-N6-octanoyl-L-lysine + [Fe-S] cluster scaffold protein carrying a [4Fe-4S]2+ cluster + 2 S-Adenosyl-L-methionine + 2 Reduced [2Fe-2S] ferredoxin + 8 H+ <=> Enzyme N6-(dihydrolipoyl)lysine + [Fe-S] cluster scaffold protein + 2 Hydrogen sulfide + 4 Fe2+ + 2 L-Methionine + 2 5'-Deoxyadenosine + 2 Oxidized [2Fe-2S] ferredoxin (R12423, EC 2.8.1.8). Catalysed by lipoyl synthase: lipA (CP972_10080).
(3) From the substrate of step 1: Octanoyl-[acp] => [Glycine cleavage system H]-N6-octanoyl-L-lysine. Octanoyl-[acp] + Glycine cleavage system H <=> [Glycine cleavage system H]-N6-octanoyl-L-lysine + Acyl-carrier protein (R12428, EC 2.3.1.181). Catalysed by lipoyl(octanoyl) transferase: lipB.
(4) [Glycine cleavage system H]-N6-octanoyl-L-lysine => Dihydrolipoylprotein. [Glycine cleavage system H]-N6-octanoyl-L-lysine + [Fe-S] cluster scaffold protein carrying a [4Fe-4S]2+ cluster + 2 S-Adenosyl-L-methionine + 2 Reduced [2Fe-2S] ferredoxin + 8 H+ <=> Dihydrolipoylprotein + [Fe-S] cluster scaffold protein + 2 Hydrogen sulfide + 4 Fe2+ + 2 L-Methionine + 2 5'-Deoxyadenosine + 2 Oxidized [2Fe-2S] ferredoxin (R12424, EC 2.8.1.8). Catalysed by lipoyl synthase: lipA.

[Reaction sequence 10 (genes listed for only part of it)]
(1) Uroporphyrinogen III => Precorrin 2. Reaction R03194 (cobA, CP972_20410), as in step 6 of reaction sequence 4.
(2) Precorrin 2 => Precorrin 3A. S-Adenosyl-L-methionine + Precorrin 2 <=> S-Adenosyl-L-homocysteine + Precorrin 3A + H+ (R03948, EC 2.1.1.130). Catalysed by precorrin-2 C20-methyltransferase / precorrin-3B C17-methyltransferase: CP972_32425.
(3) Precorrin 3A => Precorrin 3B. Precorrin 3A + Oxygen + NADH + H+ <=> Precorrin 3B + NAD+ + H2O (R05217, EC 1.14.13.83). Catalysed by precorrin-3B synthase: cobG (CP972_32435).
(4) Precorrin 3B => Precorrin 4. S-Adenosyl-L-methionine + Precorrin 3B <=> S-Adenosyl-L-homocysteine + Precorrin 4 (R05180, EC 2.1.1.131). Catalysed by precorrin-2 C20-methyltransferase / precorrin-3B C17-methyltransferase: CP972_32425.
(5) Precorrin 4 => Precorrin 5. S-Adenosyl-L-methionine + Precorrin 4 <=> S-Adenosyl-L-homocysteine + Precorrin 5 (R05181, EC 2.1.1.133). Catalysed by precorrin-4/cobalt-precorrin-4 C11-methyltransferase: cobM (CP972_32410).
(6) Precorrin 5 => Precorrin 6X. Reaction R05219. No gene is listed for this step.
(7) Precorrin 6X => Precorrin 6Y. Precorrin 6Y + NADP+ <=> Precorrin 6X + NADPH + H+ (R05150, EC 1.3.1.54). Catalysed by precorrin-6A/cobalt-precorrin-6A reductase: CP972_32420.
(8) Precorrin 6Y => Precorrin 8X. 2 S-Adenosyl-L-methionine + Precorrin 6Y <=> 2 S-Adenosyl-L-homocysteine + Precorrin 8X + CO2 (R05149, EC 2.1.1.132). Catalysed by precorrin-6B C5,15-methyltransferase / cobalt-precorrin-6B C5,C15-methyltransferase: cbiE (CP972_06835), CP972_32405.
(9) Precorrin 8X <=> Hydrogenobyrinate (R05177, EC 5.4.99.61). Catalysed by precorrin-8X/cobalt-precorrin-8 methylmutase: CP972_32430.
(10) Hydrogenobyrinate => Hydrogenobyrinate a,c diamide. Hydrogenobyrinate + 2 L-Glutamine + 2 ATP + 2 H2O <=> Hydrogenobyrinate a,c diamide + 2 Orthophosphate + 2 L-Glutamate + 2 ADP (R05224, EC 6.3.5.9). Catalysed by cobyrinic acid a,c-diamide synthase: CP972_08400.
(11) Hydrogenobyrinate a,c diamide => Cob(II)yrinate a,c diamide. Hydrogenobyrinate a,c diamide + Cobalt ion + ATP + H2O <=> Cob(II)yrinate a,c diamide + Orthophosphate + ADP + H+ (R05227, EC 6.6.1.2). Catalysed by cobaltochelatase CobN: cobN (CP972_32440).

[Reaction sequence 11 (genes listed for only part of it)]
(1) GTP => 2,5-Diamino-6-(5-phospho-D-ribosylamino)pyrimidin-4(3H)-one. GTP + 4 H2O <=> Formate + 2,5-Diamino-6-(5-phospho-D-ribosylamino)pyrimidin-4(3H)-one + 2 Orthophosphate (R00425, EC 3.5.4.25). Catalysed by GTP cyclohydrolase II: ribA (CP972_30565); 3,4-dihydroxy 2-butanone 4-phosphate synthase / GTP cyclohydrolase II: ribA (CP972_30565), CP972_06265.
(2) 2,5-Diamino-6-(5-phospho-D-ribosylamino)pyrimidin-4(3H)-one => 5-Amino-6-(5'-phosphoribosylamino)uracil. Reaction R03459. No gene is listed for this step.
(3) 5-Amino-6-(5'-phosphoribosylamino)uracil => 5-Amino-6-(5'-phospho-D-ribitylamino)uracil. Reaction R03458. No gene is listed for this step.
(4) 5-Amino-6-(5'-phospho-D-ribitylamino)uracil => 5-Amino-6-(1-D-ribitylamino)uracil. Reaction R07280. No gene is listed for this step.
(5) New starting compound: D-Ribulose 5-phosphate => L-3,4-Dihydroxybutan-2-one 4-phosphate. D-Ribulose 5-phosphate <=> L-3,4-Dihydroxybutan-2-one 4-phosphate + Formate (R07281, EC 4.1.99.12). Catalysed by 3,4-dihydroxy 2-butanone 4-phosphate synthase / GTP cyclohydrolase II: ribA, CP972_06265.
(6) 5-Amino-6-(1-D-ribitylamino)uracil + L-3,4-Dihydroxybutan-2-one 4-phosphate => 6,7-Dimethyl-8-(D-ribityl)lumazine. 5-Amino-6-(1-D-ribitylamino)uracil + L-3,4-Dihydroxybutan-2-one 4-phosphate <=> 6,7-Dimethyl-8-(D-ribityl)lumazine + 2 H2O + Orthophosphate (R04457, EC 2.5.1.78). Catalysed by 6,7-dimethyl-8-ribityllumazine synthase: CP972_06260.
(7) 6,7-Dimethyl-8-(D-ribityl)lumazine => Riboflavin. 2 6,7-Dimethyl-8-(D-ribityl)lumazine <=> Riboflavin + 5-Amino-6-(1-D-ribitylamino)uracil (R00066, EC 2.5.1.9). Catalysed by riboflavin synthase: CP972_06275.
(8) Riboflavin => FMN. ATP + Riboflavin <=> ADP + FMN (R00549, EC 2.7.1.26). Catalysed by riboflavin kinase / FMN adenylyltransferase: CP972_25800.
(9) FMN => FAD. ATP + FMN <=> Diphosphate + FAD (R00161, EC 2.7.7.2). Catalysed by riboflavin kinase / FMN adenylyltransferase: CP972_25800.

[Reaction sequence 12]
(1) L-Glutamine => Carbamoyl phosphate. 2 ATP + L-Glutamine + HCO3- + H2O <=> 2 ADP + Orthophosphate + L-Glutamate + Carbamoyl phosphate (R00575, EC 6.3.5.5). Catalysed by carbamoyl-phosphate synthase large subunit: CP972_06395; carbamoyl-phosphate synthase small subunit: CP972_06400.
(2) Carbamoyl phosphate => N-Carbamoyl-L-aspartate. Carbamoyl phosphate + L-Aspartate <=> Orthophosphate + N-Carbamoyl-L-aspartate (R01397, EC 2.1.3.2). Catalysed by aspartate carbamoyltransferase catalytic subunit: CP972_06415.
(3) N-Carbamoyl-L-aspartate => (S)-Dihydroorotate. (S)-Dihydroorotate + H2O <=> N-Carbamoyl-L-aspartate (R01993, EC 3.5.2.3). Catalysed by dihydroorotase: CP972_06410.
(4) (S)-Dihydroorotate => Orotate. (S)-Dihydroorotate + Quinone <=> Orotate + Hydroquinone (R01868, EC 1.3.5.2). Catalysed by dihydroorotate dehydrogenase: CP972_06390.
(5) Orotate + 5-Phospho-alpha-D-ribose 1-diphosphate => Orotidine 5'-phosphate. Orotidine 5'-phosphate + Diphosphate <=> Orotate + 5-Phospho-alpha-D-ribose 1-diphosphate (R01870, EC 2.4.2.10). Catalysed by orotate phosphoribosyltransferase: CP972_19255.
(6) Orotidine 5'-phosphate => UMP. Orotidine 5'-phosphate <=> UMP + CO2 (R00965, EC 4.1.1.23). Catalysed by orotidine-5'-phosphate decarboxylase: pyrF (CP972_06385).

[Reaction sequence 13 (genes listed for only part of it)]
(1) Sulfur-carrier protein => Adenylyl-[sulfur-carrier protein]. Reaction R07459. No gene is listed for this step.
(2) Adenylyl-[sulfur-carrier protein] => Thiocarboxy-[sulfur-carrier protein]. Reaction R07461. No gene is listed for this step.
(3) New starting compound: Glycine => Iminoglycine. Glycine + Oxygen <=> Iminoglycine + Hydrogen peroxide (R07463, EC 1.4.3.19). Catalysed by glycine oxidase: thiO (CP972_09680).
(4) 1-Deoxy-D-xylulose 5-phosphate + Iminoglycine + Thiocarboxy-[sulfur-carrier protein] => 2-[(2R,5Z)-2-Carboxy-4-methylthiazol-5(2H)-ylidene]ethyl phosphate. 1-Deoxy-D-xylulose 5-phosphate + Iminoglycine + Thiocarboxy-[sulfur-carrier protein] <=> 2-[(2R,5Z)-2-Carboxy-4-methylthiazol-5(2H)-ylidene]ethyl phosphate + Sulfur-carrier protein + 2 H2O (R10247, EC 2.8.1.10). Catalysed by thiazole synthase: CP972_09690.

This pathway is Biosynthesis of cofactors - Streptomyces prasinus.
KEGG pathway spra01240
Class: Pathway map
